Genome-scale model of Yarrowia lipolytica W29 (Wheeldon-Lab/iyali26_gem): Phenylalanine metabolism
Organism: Yarrowia lipolytica
5 reactions and 10 genes.

1. 2-phenylacetamide amidohydrolase, EC 3.5.1.4
   H2O + 2 => ammonium + Phenylacetic_acid  (cytoplasm)
   Genes: YALI1_E41276g [YALI1E41276g] or YALI1_F21875g [YALI1F21875g]

2. Phenethylamine:oxygen oxidoreductase (deaminating), EC 1.4.3.-
   H2O + oxygen + Phenethylamine <=> ammonium + hydrogen peroxide + phenylacetaldehyde  (cytoplasm)
   Genes: YALI1_C25512g [YALI1C25512g] or YALI1_C31510g [YALI1C31510g]

3. Phenylacetaldehyde:NAD+ oxidoreductase
   H2O + NAD + phenylacetaldehyde => 2 H+_p+1 + NADH + Phenylacetic acid  (cytoplasm)
   Genes: YALI1_D10197g [YALI1D10197g] or YALI1_F06858g [YALI1F06858g]

4. phenylpyruvate decarboxylase, EC 4.1.1.43, 2.2.1.6
   H+_p+1 + keto-phenylpyruvate => CO2 + phenylacetaldehyde  (cytoplasm)
   Genes: YALI1_D12832g [YALI1D12832g] or YALI1_C00293g [YALI1C00293g] or YALI1_D08884g [YALI1D08884g]

5. NO NAME
   H+_p+1 + oxygen + NADH + Phenylacetic acid => H2O + NAD + 2-Hydroxyphenylacetate  (cytoplasm)
   Genes: YALI1_F05415g [YALI1F05415g]